Pyruvate metabolism in Bifidobacteriaceae bacterium VN002
Subsystem of 2026097.4 (emmamglass/Gardnerella_Pangenome), a genome-scale metabolic model of Bifidobacteriaceae bacterium VN002. It holds 4 reactions and 4 genes.
The model file names no subsystems; reactions are grouped by the subsystem or pathway that their identifiers have in BiGG, VMH, KEGG or MetaCyc, so a group may be only a fragment of its pathway.
The model names genes by KEGG entries, such as ptt:VY86_02615. These are probably homologs, not this organism's own genes.

1. Glyoxalase Ii (rxn33079_c), EC 3.1.2.6
   (R)-S-Lactoylglutathione + H2O <-> GSH + D-Lactate + H+  (cytosol)
   Genes: ptt:VY86_02615

2. NTP:pyruvate O2-phosphotransferase (rxn01667_c), EC 2.7.1.40
   NTP + Pyruvate <-> NDP + Phosphoenolpyruvate + H+  (cytosol)
   Genes: gvg:HMPREF0421_20976

3. Phosphoenolpyruvate Carboxylase (rxn32421_c), EC 4.1.1.31
   H2O + CO2 + Phosphoenolpyruvate <-> Oxaloacetate + Phosphate + H+  (cytosol)
   Genes: gvh:HMPREF9231_0029

4. Pyruvate Formate Lyase (rxn34258_c), EC 2.3.1.54
   CoA + Pyruvate <-> Acetyl-CoA + Formate  (cytosol)
   Genes: gvg:HMPREF0421_20633